Biosynthesis of cofactors - Rhizobium sp. WYJ-E13 (part 2 of 2)
KEGG pathway rhiw01240
Organism: Rhizobium sp. WYJ-E13 (Prokaryotes > Bacteria > Alphaproteobacteria > Rhizobium)
Derived from the reference map by orthology, which does not show that the pathway is active here.

Riboflavin biosynthesis, plants and bacteria, GTP => riboflavin/FMN/FAD (module M00125, partly present)
9) FMN => FAD. ATP + FMN <=> Diphosphate + FAD (R00161, EC 2.7.7.2). Catalysed by riboflavin kinase / FMN adenylyltransferase: KQ933_02040.

Pimeloyl-ACP biosynthesis, BioC-BioH pathway, malonyl-ACP => pimeloyl-ACP (module M00572, partly present)
1) Malonyl-[acyl-carrier protein] => Malonyl-[acp] methyl ester. Reaction R09543. No gene is listed for this step.
2) Malonyl-[acp] methyl ester => 3-Ketoglutaryl-[acp] methyl ester. Malonyl-[acp] methyl ester + Malonyl-[acyl-carrier protein] <=> 3-Ketoglutaryl-[acp] methyl ester + CO2 + Acyl-carrier protein (R10115, EC 2.3.1.179, 2.3.1.41). Catalysed by 3-oxoacyl-[acyl-carrier-protein] synthase I: fabB (KQ933_20150); 3-oxoacyl-[acyl-carrier-protein] synthase II: fabF (KQ933_04515), fabF (KQ933_07230), KQ933_11820, KQ933_11825.
3) 3-Ketoglutaryl-[acp] methyl ester => 3-Hydroxyglutaryl-[acp] methyl ester. 3-Ketoglutaryl-[acp] methyl ester + NADPH + H+ <=> 3-Hydroxyglutaryl-[acp] methyl ester + NADP+ (R10116, EC 1.1.1.100). Catalysed by 3-oxoacyl-[acyl-carrier protein] reductase: KQ933_03975, fabG (KQ933_04505), KQ933_09700, KQ933_15030, KQ933_15425, KQ933_18145, KQ933_21820, KQ933_26150, KQ933_26585, KQ933_27720, KQ933_31960, KQ933_33210.
4) 3-Hydroxyglutaryl-[acp] methyl ester => Enoylglutaryl-[acp] methyl ester. 3-Hydroxyglutaryl-[acp] methyl ester <=> Enoylglutaryl-[acp] methyl ester + H2O (R10117, EC 4.2.1.59). Catalysed by 3-hydroxyacyl-[acyl-carrier-protein] dehydratase: fabZ (KQ933_06720), KQ933_11830.
5) Enoylglutaryl-[acp] methyl ester => Glutaryl-[acp] methyl ester. Enoylglutaryl-[acp] methyl ester + NADPH + H+ <=> Glutaryl-[acp] methyl ester + NADP+ (R10118, EC 1.3.1.10). Catalysed by enoyl-[acyl-carrier protein] reductase I: fabI (KQ933_02515), fabI (KQ933_09395), fabI (KQ933_20155).
6) Glutaryl-[acp] methyl ester => 3-Ketopimeloyl-[acp] methyl ester. Glutaryl-[acp] methyl ester + Malonyl-[acyl-carrier protein] <=> 3-Ketopimeloyl-[acp] methyl ester + CO2 + Acyl-carrier protein (R10119, EC 2.3.1.179, 2.3.1.41). Catalysed by 3-oxoacyl-[acyl-carrier-protein] synthase I: fabB; 3-oxoacyl-[acyl-carrier-protein] synthase II: fabF, KQ933_11820, KQ933_11825.
7) 3-Ketopimeloyl-[acp] methyl ester => 3-Hydroxypimeloyl-[acp] methyl ester. 3-Ketopimeloyl-[acp] methyl ester + NADPH + H+ <=> 3-Hydroxypimeloyl-[acp] methyl ester + NADP+ (R10120, EC 1.1.1.100). Catalysed by 3-oxoacyl-[acyl-carrier protein] reductase: KQ933_03975, fabG, KQ933_09700, KQ933_15030, KQ933_15425, KQ933_18145, KQ933_21820, KQ933_26150, KQ933_26585, KQ933_27720, KQ933_31960, KQ933_33210.
8) 3-Hydroxypimeloyl-[acp] methyl ester => Enoylpimeloyl-[acp] methyl ester. 3-Hydroxypimeloyl-[acp] methyl ester <=> Enoylpimeloyl-[acp] methyl ester + H2O (R10121, EC 4.2.1.59). Catalysed by 3-hydroxyacyl-[acyl-carrier-protein] dehydratase: fabZ, KQ933_11830.
9) Enoylpimeloyl-[acp] methyl ester => Pimeloyl-[acyl-carrier protein] methyl ester. Enoylpimeloyl-[acp] methyl ester + NADPH + H+ <=> Pimeloyl-[acyl-carrier protein] methyl ester + NADP+ (R10122, EC 1.3.1.10). Catalysed by enoyl-[acyl-carrier protein] reductase I: fabI.
10) Pimeloyl-[acyl-carrier protein] methyl ester => Pimeloyl-[acyl-carrier protein]. Reaction R09725. No gene is listed for this step.

Tetrahydrofolate biosynthesis, mediated by ribA and trpF, GTP => THF (module M00840, partly present)
1) GTP => 2,5-Diamino-6-(5-phospho-D-ribosylamino)pyrimidin-4(3H)-one. Reaction R00425 (ribB), as in step 1 of module M00125.
2) 2,5-Diamino-6-(5-phospho-D-ribosylamino)pyrimidin-4(3H)-one => Dihydroneopterin phosphate. Reaction R11072. No gene is listed for this step.
3) Dihydroneopterin phosphate => 7,8-Dihydroneopterin. Reaction R04621. No gene is listed for this step.
4) 7,8-Dihydroneopterin => 6-(Hydroxymethyl)-7,8-dihydropterin. 7,8-Dihydroneopterin <=> Glycolaldehyde + 6-(Hydroxymethyl)-7,8-dihydropterin (R03504, EC 4.1.2.25). Catalysed by 7,8-dihydroneopterin aldolase/epimerase/oxygenase: folB (KQ933_08190).
5) 6-(Hydroxymethyl)-7,8-dihydropterin => 6-Hydroxymethyl-7,8-dihydropterin diphosphate. ATP + 6-(Hydroxymethyl)-7,8-dihydropterin <=> AMP + 6-Hydroxymethyl-7,8-dihydropterin diphosphate (R03503, EC 2.7.6.3). Catalysed by 2-amino-4-hydroxy-6-hydroxymethyldihydropteridine diphosphokinase: folK (KQ933_08185).
6) From the product of step 4: 6-(Hydroxymethyl)-7,8-dihydropterin => Dihydropteroate. 6-(Hydroxymethyl)-7,8-dihydropterin + 4-Aminobenzoate <=> Dihydropteroate + H2O (R03066, EC 2.5.1.15). Catalysed by dihydropteroate synthase: folP (KQ933_08195).
7) From the product of step 5: 6-Hydroxymethyl-7,8-dihydropterin diphosphate => Dihydropteroate. 6-Hydroxymethyl-7,8-dihydropterin diphosphate + 4-Aminobenzoate <=> Diphosphate + Dihydropteroate (R03067, EC 2.5.1.15). Catalysed by dihydropteroate synthase: folP.
8) Dihydropteroate => Dihydrofolate. ATP + Dihydropteroate + L-Glutamate <=> ADP + Orthophosphate + Dihydrofolate (R02237, EC 6.3.2.12, 6.3.2.17). Catalysed by dihydrofolate synthase / folylpolyglutamate synthase: KQ933_12230, KQ933_19685.
9) Dihydrofolate <=> Tetrahydrofolate. Tetrahydrofolate + NAD+ <=> Dihydrofolate + NADH + H+ (R00936, EC 1.5.1.3). Catalysed by dihydrofolate reductase: KQ933_12365. Alternatively: Tetrahydrofolate + NADP+ <=> Dihydrofolate + NADPH + H+ (R00939, EC 1.5.1.3). Catalysed by dihydrofolate reductase: KQ933_12365.

De novo pyrimidine biosynthesis, glutamine (+ PRPP) => UMP (module M00051, partly present)
1) L-Glutamine => Carbamoyl phosphate. 2 ATP + L-Glutamine + HCO3- + H2O <=> 2 ADP + Orthophosphate + L-Glutamate + Carbamoyl phosphate (R00575, EC 6.3.5.5). Catalysed by carbamoyl-phosphate synthase large subunit: carB (KQ933_13310); carbamoyl-phosphate synthase small subunit: carA (KQ933_13255).
2) Carbamoyl phosphate => N-Carbamoyl-L-aspartate. Carbamoyl phosphate + L-Aspartate <=> Orthophosphate + N-Carbamoyl-L-aspartate (R01397, EC 2.1.3.2). Catalysed by aspartate carbamoyltransferase catalytic subunit: KQ933_05380.
3) N-Carbamoyl-L-aspartate => (S)-Dihydroorotate. (S)-Dihydroorotate + H2O <=> N-Carbamoyl-L-aspartate (R01993, EC 3.5.2.3). Catalysed by dihydroorotase: pyrC (KQ933_00505), KQ933_05375, KQ933_26160, KQ933_26335.
4) (S)-Dihydroorotate => Orotate. (S)-Dihydroorotate + Quinone <=> Orotate + Hydroquinone (R01868, EC 1.3.5.2). Catalysed by dihydroorotate dehydrogenase: KQ933_00840.
5) Orotate + 5-Phospho-alpha-D-ribose 1-diphosphate => Orotidine 5'-phosphate. Orotidine 5'-phosphate + Diphosphate <=> Orotate + 5-Phospho-alpha-D-ribose 1-diphosphate (R01870, EC 2.4.2.10). Catalysed by orotate phosphoribosyltransferase: KQ933_00530.
6) Orotidine 5'-phosphate => UMP. Orotidine 5'-phosphate <=> UMP + CO2 (R00965, EC 4.1.1.23). Catalysed by orotidine-5'-phosphate decarboxylase: pyrF (KQ933_21325).

Ubiquinone biosynthesis, prokaryotes, chorismate (+ polyprenyl-PP) => ubiquinol (module M00117, partly present)
1) Chorismate <=> 4-Hydroxybenzoate. Reaction R01302. No gene is listed for this step.
2) 4-Hydroxybenzoate + all-trans-Polyprenyl diphosphate => 4-Hydroxy-3-polyprenylbenzoate. all-trans-Polyprenyl diphosphate + 4-Hydroxybenzoate <=> 4-Hydroxy-3-polyprenylbenzoate + Diphosphate (R05000, EC 2.5.1.39). Catalysed by 4-hydroxybenzoate polyprenyltransferase: ubiA (KQ933_02355), ubiA (KQ933_04985).
3) 4-Hydroxy-3-polyprenylbenzoate => 2-Polyprenylphenol. Reaction R04985. No gene is listed for this step.
4) 2-Polyprenylphenol => 2-Polyprenyl-6-hydroxyphenol. Reaction R08768. No gene is listed for this step.
5) 2-Polyprenyl-6-hydroxyphenol => 2-Polyprenyl-6-methoxyphenol. 2-Polyprenyl-6-hydroxyphenol + S-Adenosyl-L-methionine <=> 2-Polyprenyl-6-methoxyphenol + S-Adenosyl-L-homocysteine (R08769, EC 2.1.1.222). Catalysed by 2-polyprenyl-6-hydroxyphenyl methylase / 3-demethylubiquinone-9 3-methyltransferase: ubiG (KQ933_17645).
6) 2-Polyprenyl-6-methoxyphenol => 2-Methoxy-6-all-trans-polyprenyl-1,4-benzoquinol. 2-Polyprenyl-6-methoxyphenol + Oxygen <=> 2-Methoxy-6-all-trans-polyprenyl-1,4-benzoquinol + H2O (R12658, EC 1.14.13.-). Catalysed by 2-octaprenyl-6-methoxyphenol hydroxylase: KQ933_06925, KQ933_18705.
7) 2-Methoxy-6-all-trans-polyprenyl-1,4-benzoquinol => 5-Methoxy-2-methyl-3-(all-trans-polyprenyl)benzene-1,4-diol. S-Adenosyl-L-methionine + 2-Methoxy-6-all-trans-polyprenyl-1,4-benzoquinol <=> S-Adenosyl-L-homocysteine + 5-Methoxy-2-methyl-3-(all-trans-polyprenyl)benzene-1,4-diol (R09737, EC 2.1.1.201). Catalysed by demethylmenaquinone methyltransferase / 2-methoxy-6-polyprenyl-1,4-benzoquinol methylase: ubiE (KQ933_21520).
8) 5-Methoxy-2-methyl-3-(all-trans-polyprenyl)benzene-1,4-diol => 3-Demethylubiquinol. Reaction R12067. No gene is listed for this step.
9) 3-Demethylubiquinol => Ubiquinol. S-Adenosyl-L-methionine + 3-Demethylubiquinol <=> S-Adenosyl-L-homocysteine + Ubiquinol (R12657, EC 2.1.1.64). Catalysed by 2-polyprenyl-6-hydroxyphenyl methylase / 3-demethylubiquinone-9 3-methyltransferase: ubiG.

Pyridoxal phosphate biosynthesis, erythrose-4P => pyridoxal-P (module M00124, partly present)
1) D-Erythrose 4-phosphate <=> 4-Phospho-D-erythronate. Reaction R01825. No gene is listed for this step.
2) 4-Phospho-D-erythronate <=> 2-Oxo-3-hydroxy-4-phosphobutanoate. Reaction R04210. No gene is listed for this step.
3) 2-Oxo-3-hydroxy-4-phosphobutanoate <=> O-Phospho-4-hydroxy-L-threonine. O-Phospho-4-hydroxy-L-threonine + 2-Oxoglutarate <=> 2-Oxo-3-hydroxy-4-phosphobutanoate + L-Glutamate (R05085, EC 2.6.1.52). Catalysed by phosphoserine aminotransferase: KQ933_15935.
4) O-Phospho-4-hydroxy-L-threonine => 2-Amino-3-oxo-4-phosphonooxybutyrate. O-Phospho-4-hydroxy-L-threonine + NAD+ <=> 2-Amino-3-oxo-4-phosphonooxybutyrate + NADH + H+ (R05681, EC 1.1.1.262). Catalysed by 4-hydroxythreonine-4-phosphate dehydrogenase: pdxA (KQ933_04540).
5) 2-Amino-3-oxo-4-phosphonooxybutyrate => 3-Amino-2-oxopropyl phosphate. 2-Amino-3-oxo-4-phosphonooxybutyrate <=> 3-Amino-2-oxopropyl phosphate + CO2 (R07406, EC 1.1.1.262). Catalysed by 4-hydroxythreonine-4-phosphate dehydrogenase: pdxA.
6) 3-Amino-2-oxopropyl phosphate => Pyridoxine phosphate. 3-Amino-2-oxopropyl phosphate + 1-Deoxy-D-xylulose 5-phosphate <=> Pyridoxine phosphate + Orthophosphate + 2 H2O (R05838, EC 2.6.99.2). Catalysed by pyridoxine 5-phosphate synthase: KQ933_12210.
7) Pyridoxine phosphate => Pyridoxal phosphate. Pyridoxine phosphate + Oxygen <=> Hydrogen peroxide + Pyridoxal phosphate (R00278, EC 1.4.3.5). Catalysed by pyridoxamine 5'-phosphate oxidase: pdxH (KQ933_02530).

Pantothenate biosynthesis, valine/L-aspartate => pantothenate (module M00119, partly present)
1) L-Valine <=> 3-Methyl-2-oxobutanoic acid. L-Valine + 2-Oxoglutarate <=> 3-Methyl-2-oxobutanoic acid + L-Glutamate (R01214, EC 2.6.1.42). Catalysed by branched-chain amino acid aminotransferase: KQ933_03170, KQ933_12125.
2) 3-Methyl-2-oxobutanoic acid => 2-Dehydropantoate. 5,10-Methylenetetrahydrofolate + 3-Methyl-2-oxobutanoic acid + H2O <=> Tetrahydrofolate + 2-Dehydropantoate (R01226, EC 2.1.2.11). Catalysed by 3-methyl-2-oxobutanoate hydroxymethyltransferase: panB (KQ933_23630).
3) 2-Dehydropantoate => (R)-Pantoate. (R)-Pantoate + NADP+ <=> 2-Dehydropantoate + NADPH + H+ (R02472, EC 1.1.1.169). Catalysed by 2-dehydropantoate 2-reductase: KQ933_05760, KQ933_26590, KQ933_32210, KQ933_32510.
4) New starting compound: L-Aspartate => beta-Alanine. Reaction R00489. No gene is listed for this step.
5) (R)-Pantoate + beta-Alanine => Pantothenate. ATP + (R)-Pantoate + beta-Alanine <=> AMP + Diphosphate + Pantothenate (R02473, EC 6.3.2.1). Catalysed by pantoate--beta-alanine ligase: panC (KQ933_23635).

Further reactions
  4-Amino-2-methyl-5-(phosphooxymethyl)pyrimidine => 4-Amino-5-hydroxymethyl-2-methylpyrimidine diphosphate. ATP + 4-Amino-2-methyl-5-(phosphooxymethyl)pyrimidine <=> ADP + 4-Amino-5-hydroxymethyl-2-methylpyrimidine diphosphate (R04509, EC 2.7.4.7). Catalysed by hydroxymethylpyrimidine/phosphomethylpyrimidine kinase: thiD (KQ933_24175).
  4-Amino-5-hydroxymethyl-2-methylpyrimidine diphosphate + 2-(2-Carboxy-4-methylthiazol-5-yl)ethyl phosphate => Thiamin monophosphate. 4-Amino-5-hydroxymethyl-2-methylpyrimidine diphosphate + 2-(2-Carboxy-4-methylthiazol-5-yl)ethyl phosphate <=> Thiamin monophosphate + Diphosphate + CO2 (R10712, EC 2.5.1.3). Catalysed by thiamine-phosphate pyrophosphorylase: KQ933_16360, thiE (KQ933_24180).
  Demethylmenaquinol => Menaquinol. Demethylmenaquinol + S-Adenosyl-L-methionine <=> Menaquinol + S-Adenosyl-L-homocysteine (R09736, EC 2.1.1.163). Catalysed by demethylmenaquinone methyltransferase / 2-methoxy-6-polyprenyl-1,4-benzoquinol methylase: ubiE.
  Coproporphyrin III => Fe-coproporphyrin III. Fe-coproporphyrin III + 2 H+ <=> Coproporphyrin III + Fe2+ (R11329, EC 4.99.1.9). Catalysed by protoporphyrin/coproporphyrin ferrochelatase: hemH.
  3-Hydroxyanthranilate => 2-Amino-3-carboxymuconate semialdehyde. 3-Hydroxyanthranilate + Oxygen <=> 2-Amino-3-carboxymuconate semialdehyde (R02665, EC 1.13.11.6). Catalysed by 3-hydroxyanthranilate 3,4-dioxygenase: KQ933_21920.
  Glycine => Iminoglycine. Glycine + Oxygen <=> Iminoglycine + Hydrogen peroxide (R07463, EC 1.4.3.19). Catalysed by glycine oxidase: KQ933_14190.
  Glycine => 5-Aminolevulinate. Succinyl-CoA + Glycine <=> 5-Aminolevulinate + CoA + CO2 (R00830, EC 2.3.1.37). Catalysed by 5-aminolevulinate synthase: hemA (KQ933_18060).
  Sirohydrochlorin => Siroheme. Siroheme + 2 H+ <=> Fe2+ + Sirohydrochlorin (R02864, EC 4.99.1.4). Catalysed by uroporphyrin-III C-methyltransferase / precorrin-2 dehydrogenase / sirohydrochlorin ferrochelatase: cysG.
  D-Glucose 1-phosphate => UDP-glucose. UTP + D-Glucose 1-phosphate <=> Diphosphate + UDP-glucose (R00289, EC 2.7.7.9). Catalysed by UTP--glucose-1-phosphate uridylyltransferase: galU (KQ933_16590).
  UDP-glucose => UDP-glucuronate. UDP-glucose + H2O + 2 NAD+ <=> UDP-glucuronate + 2 NADH + 2 H+ (R00286, EC 1.1.1.22). Catalysed by UDPglucose 6-dehydrogenase: KQ933_25070.
  L-Gulonate => L-Gulono-1,4-lactone. L-Gulono-1,4-lactone + H2O <=> L-Gulonate (R02933, EC 3.1.1.17). Catalysed by gluconolactonase: KQ933_17355, KQ933_23385.
  Thiamine => Thiamin diphosphate. ATP + Thiamine <=> AMP + Thiamin diphosphate (R00619, EC 2.7.6.2). Catalysed by thiamine pyrophosphokinase: KQ933_18960.
  3-Aminopropanal => beta-Alanine. 3-Aminopropanal + NAD+ + H2O <=> beta-Alanine + NADH + H+ (R00904, EC 1.2.1.3). Catalysed by aldehyde dehydrogenase (NAD+): KQ933_23695, KQ933_30440, KQ933_31430, KQ933_33215.
  8-Amino-7-(carboxyamino)nonanoate => Dethiobiotin. 8-Amino-7-(carboxyamino)nonanoate + ATP <=> Dethiobiotin + ADP + Orthophosphate (R12934, EC 6.3.3.3). Catalysed by dethiobiotin synthetase: bioD.
  Chorismate => 4-Amino-4-deoxychorismate. Chorismate + L-Glutamine <=> 4-Amino-4-deoxychorismate + L-Glutamate (R01716, EC 2.6.1.85). Catalysed by para-aminobenzoate synthetase component I: KQ933_16525.
  4-Amino-4-deoxychorismate => 4-Aminobenzoate. 4-Amino-4-deoxychorismate <=> 4-Aminobenzoate + Pyruvate (R05553, EC 4.1.3.38). Catalysed by 4-amino-4-deoxychorismate lyase: KQ933_16530.
  Phylloquinone => Phylloquinol. Phylloquinone + NADH + H+ <=> Phylloquinol + NAD+ (R03816, EC 1.6.5.2). Catalysed by NAD(P)H dehydrogenase (quinone): KQ933_15940, KQ933_33070; NAD(P)H dehydrogenase (quinone): wrbA (KQ933_05830); NAD(P)H dehydrogenase (quinone): KQ933_12205.
  Heme => Heme O. Heme + H2O + trans,trans-Farnesyl diphosphate <=> Heme O + Diphosphate (R07411, EC 2.5.1.141). Catalysed by heme o synthase: KQ933_02575.
  Heme O => Heme A. Heme O + H2O + 2 Acceptor <=> Heme A + 2 Reduced acceptor (R07412, EC 1.17.99.9). Catalysed by heme a synthase: KQ933_04975.
  GTP => 7,8-Dihydroneopterin 3'-triphosphate. GTP + H2O <=> 7,8-Dihydroneopterin 3'-triphosphate + Formate (R00424, EC 3.5.4.16). Catalysed by GTP cyclohydrolase IA: folE (KQ933_07520), folE (KQ933_30890).
  7,8-Dihydroneopterin 3'-triphosphate => 6-Pyruvoyltetrahydropterin. 7,8-Dihydroneopterin 3'-triphosphate <=> 6-Pyruvoyltetrahydropterin + Triphosphate (R04286, EC 4.2.3.12). Catalysed by 6-pyruvoyltetrahydropterin/6-carboxytetrahydropterin synthase: queD (KQ933_27535), queD (KQ933_31005).
  4-Methyl-5-(2-phosphooxyethyl)thiazole + 4-Amino-5-hydroxymethyl-2-methylpyrimidine diphosphate => Thiamin monophosphate. 4-Amino-5-hydroxymethyl-2-methylpyrimidine diphosphate + 4-Methyl-5-(2-phosphooxyethyl)thiazole <=> Diphosphate + Thiamin monophosphate (R03223, EC 2.5.1.3). Catalysed by thiamine-phosphate pyrophosphorylase: KQ933_16360, thiE.
  Menaquinone => Menaquinol. Menaquinone + H+ + NADH <=> Menaquinol + NAD+ (R02964, EC 1.6.5.2). Catalysed by NAD(P)H dehydrogenase (quinone): KQ933_15940, KQ933_33070; NAD(P)H dehydrogenase (quinone): wrbA; NAD(P)H dehydrogenase (quinone): KQ933_12205.
  NAD+ => NADP+. ATP + NAD+ <=> ADP + NADP+ (R00104, EC 2.7.1.23). Catalysed by NAD+ kinase: KQ933_05420.
  Dihydrofolate <=> Folate. Dihydrofolate + NAD+ <=> Folate + NADH + H+ (R02235, EC 1.5.1.3). Catalysed by dihydrofolate reductase: KQ933_12365.
  Folate => Tetrahydrofolate. Tetrahydrofolate + 2 NAD+ <=> Folate + 2 NADH + 2 H+ (R00937, EC 1.5.1.3). Catalysed by dihydrofolate reductase: KQ933_12365.
  Tetrahydrofolate <=> THF-L-glutamate. ATP + Tetrahydrofolate + L-Glutamate <=> ADP + Orthophosphate + THF-L-glutamate (R00942, EC 6.3.2.17). Catalysed by dihydrofolate synthase / folylpolyglutamate synthase: KQ933_12230, KQ933_19685.
  Folate => Tetrahydrofolate. Tetrahydrofolate + 2 NADP+ <=> Folate + 2 NADPH + 2 H+ (R00940, EC 1.5.1.3). Catalysed by dihydrofolate reductase: KQ933_12365.
  Dihydrofolate <=> Folate. Dihydrofolate + NADP+ <=> Folate + NADPH + H+ (R02236, EC 1.5.1.3). Catalysed by dihydrofolate reductase: KQ933_12365.
  UDP-glucuronate <=> UDP-D-galacturonate (R01385, EC 5.1.3.6). Catalysed by UDP-glucuronate 4-epimerase: KQ933_29080.
  Thiamine => 5-(2-Hydroxyethyl)-4-methylthiazole + 4-Amino-5-hydroxymethyl-2-methylpyrimidine. Thiamine + H2O <=> 4-Amino-5-hydroxymethyl-2-methylpyrimidine + 5-(2-Hydroxyethyl)-4-methylthiazole + H+ (R02133, EC 3.5.99.2). Catalysed by thiaminase (transcriptional activator TenA): tenA (KQ933_21045), KQ933_23890.
  4-Amino-5-hydroxymethyl-2-methylpyrimidine => 4-Amino-2-methyl-5-(phosphooxymethyl)pyrimidine. ATP + 4-Amino-5-hydroxymethyl-2-methylpyrimidine <=> ADP + 4-Amino-2-methyl-5-(phosphooxymethyl)pyrimidine (R03471, EC 2.7.1.49). Catalysed by hydroxymethylpyrimidine/phosphomethylpyrimidine kinase: thiD.
  5-(2-Hydroxyethyl)-4-methylthiazole => 4-Methyl-5-(2-phosphooxyethyl)thiazole. ATP + 5-(2-Hydroxyethyl)-4-methylthiazole <=> ADP + 4-Methyl-5-(2-phosphooxyethyl)thiazole (R04448, EC 2.7.1.50). Catalysed by hydroxyethylthiazole kinase: thiM (KQ933_24185).
  Enzyme N6-(dihydrolipoyl)lysine <=> Enzyme N6-(lipoyl)lysine. Enzyme N6-(dihydrolipoyl)lysine + NAD+ <=> Enzyme N6-(lipoyl)lysine + NADH + H+ (R07618, EC 1.8.1.4). Catalysed by dihydrolipoyl dehydrogenase: lpdA (KQ933_06805), lpdA (KQ933_18255), lpdA (KQ933_24280).
  Pyridoxal <=> Pyridoxal phosphate. ATP + Pyridoxal <=> ADP + Pyridoxal phosphate (R00174, EC 2.7.1.35). Catalysed by pyridoxine kinase: pdxY (KQ933_19450).
  L-Methionine => S-Adenosyl-L-methionine. Orthophosphate + Diphosphate + S-Adenosyl-L-methionine <=> ATP + L-Methionine + H2O (R00177, EC 2.5.1.6). Catalysed by S-adenosylmethionine synthetase: metK (KQ933_00075).
  Nicotinamide => Nicotinate. Nicotinamide + H2O <=> Nicotinate + Ammonia (R01268, EC 3.5.1.19). Catalysed by nicotinamidase/pyrazinamidase: pncA (KQ933_12535).
  Nicotinate => Nicotinate D-ribonucleotide. Nicotinate D-ribonucleotide + Diphosphate + ADP + Orthophosphate <=> Nicotinate + 5-Phospho-alpha-D-ribose 1-diphosphate + ATP + H2O + H+ (R01724, EC 6.3.4.21). Catalysed by nicotinate phosphoribosyltransferase: pncB (KQ933_20545).
  Cob(I)alamin => Cobamide coenzyme. ATP + Cob(I)alamin <=> Triphosphate + Cobamide coenzyme (R01492, EC 2.5.1.17). Catalysed by cob(I)alamin adenosyltransferase: KQ933_17800; cob(I)alamin adenosyltransferase: cobO.
  Pyridoxine <=> Pyridoxine phosphate. ATP + Pyridoxine <=> ADP + Pyridoxine phosphate (R01909, EC 2.7.1.35). Catalysed by pyridoxine kinase: pdxY.
  3-(4-Hydroxyphenyl)pyruvate => Homogentisate. 3-(4-Hydroxyphenyl)pyruvate + Oxygen <=> Homogentisate + CO2 (R02521, EC 1.13.11.27). Catalysed by 4-hydroxyphenylpyruvate dioxygenase: hppD (KQ933_24010).
  L-Cysteine => [Enzyme]-S-sulfanylcysteine. [Enzyme]-cysteine + L-Cysteine <=> [Enzyme]-S-sulfanylcysteine + L-Alanine (R07460, EC 2.8.1.7). Catalysed by cysteine desulfurase: KQ933_07795.
  Reduced FMN => Dimethylbenzimidazole. Reduced FMN + Oxygen <=> Dimethylbenzimidazole + D-Erythrose 4-phosphate + H2O (R09083, EC 1.13.11.79). Catalysed by 5,6-dimethylbenzimidazole synthase: bluB (KQ933_08285).
  7,8-Dihydrobiopterin => Tetrahydrobiopterin. Tetrahydrobiopterin + NADP+ <=> 7,8-Dihydrobiopterin + NADPH + H+ (R11765, EC 1.5.1.3). Catalysed by dihydrofolate reductase: KQ933_12365.
  THF-polyglutamate <=> THF-polyglutamate. ATP + THF-polyglutamate(n) + L-Glutamate <=> ADP + Orthophosphate + THF-polyglutamate(n+1) (R04241, EC 6.3.2.17). Catalysed by dihydrofolate synthase / folylpolyglutamate synthase: KQ933_12230, KQ933_19685.

Modules complete in this genome
  Adenine ribonucleotide biosynthesis, IMP => ADP,ATP (M00049)
  Pyrimidine ribonucleotide biosynthesis, UMP => UDP/UTP,CDP/CTP (M00052)
  C1-unit interconversion, prokaryotes (M00140)
  NAD biosynthesis, aspartate => quinolinate => NAD (M00115)
  Glutathione biosynthesis, glutamate => glutathione (M00118)
  Coenzyme A biosynthesis, pantothenate => CoA (M00120)
  Biotin biosynthesis, pimeloyl-ACP/CoA => biotin (M00123)
  Lipoic acid biosynthesis, plants and bacteria, octanoyl-ACP => dihydrolipoyl-E2/H (M00881)
  Molybdenum cofactor biosynthesis, GTP => molybdenum cofactor (M00880)
  Cobalamin biosynthesis, aerobic, uroporphyrinogen III => precorrin 2 => cobyrinate a,c-diamide (M00925)
